# Carbon metabolism - Candidatus Tremblaya princeps PCVAL
KEGG pathway tpq01200
Organism: Candidatus Tremblaya princeps PCVAL (Prokaryotes > Bacteria > Betaproteobacteria > Tremblayella)
Projected from a reference pathway through KEGG orthologs, so not all of it need apply to this organism.
Only part of this genome's gene assignments is listed here.
Class: Pathway map

Carbon metabolism is the most basic aspect of life. This map presents an overall view of central carbon metabolism, where the number of carbons is shown for each compound denoted by a circle, excluding a cofactor (CoA, CoM, THF, or THMPT) that is replaced by an asterisk. The map contains carbon utilization pathways of glycolysis (map00010), pentose phosphate pathway (map00030), and citrate cycle (map00020), and six known carbon fixation pathways (map00710 and map00720) as well as some pathways of methane metabolism (map00680). The six carbon fixation pathways are: (1) reductive pentose phosphate cycle (Calvin cycle) in plants and cyanobacteria that perform oxygenic photosynthesis, (2) reductive citrate cycle in photosynthetic green sulfur bacteria and some chemolithoautotrophs, (3) 3-hydroxypropionate bi-cycle in photosynthetic green nonsulfur bacteria, two variants of 4-hydroxybutyrate pathways in Crenarchaeota called (4) hydroxypropionate-hydroxybutyrate cycle and (5) dicarboxylate-hydroxybutyrate cycle, and (6) reductive acetyl-CoA pathway in methanogenic bacteria.

## Reactions
* Oxaloacetate <=> (S)-Malate. (S)-Malate + NAD+ <=> Oxaloacetate + NADH + H+ (R00342, EC 1.1.1.37). Catalysed by malate dehydrogenase: mdh (TCP_136).
* D-Erythrose 4-phosphate + D-Fructose 6-phosphate <=> Sedoheptulose 7-phosphate + D-Glyceraldehyde 3-phosphate. Sedoheptulose 7-phosphate + D-Glyceraldehyde 3-phosphate <=> D-Erythrose 4-phosphate + D-Fructose 6-phosphate (R08575, EC 2.2.1.2). Catalysed by transaldolase: talB (TCP_135).
* 5,10-Methylenetetrahydrofolate => 5-Methyltetrahydrofolate. 5-Methyltetrahydrofolate + NAD+ <=> 5,10-Methylenetetrahydrofolate + NADH + H+ (R07168, EC 1.5.1.54). Catalysed by methylenetetrahydrofolate reductase (NADH): metF (TCP_018).
* D-Ribose 5-phosphate <=> 5-Phospho-alpha-D-ribose 1-diphosphate. ATP + D-Ribose 5-phosphate <=> AMP + 5-Phospho-alpha-D-ribose 1-diphosphate (R01049, EC 2.7.6.1). Catalysed by ribose-phosphate pyrophosphokinase: prs (TCP_130).

## Modules complete in this genome
* PRPP biosynthesis, ribose-5P => PRPP (M00005)
